# Cardiolipin Biosynthesis CL(14:0/a-15:0/a-15:0/25:0) (SMP0299714)

Organism: Mus musculus
Category: Metabolite Pathway / Metabolic

## Summary
Cardiolipin (CL) is an important component of the inner mitochondrial membrane where it constitutes about 20% of the total lipid composition. It is essential for the optimal function of numerous enzymes that are involved in mitochondrial energy metabolism (Wikipedia). Cardiolipin biosynthesis occurs mainly in the mitochondria, but there also exists an alternative synthesis route for CDP-diacylglycerol that takes place in the endoplasmic reticulum. This second route may supplement this pathway. All membrane-localized enzymes are coloured dark green in the image. First, dihydroxyacetone phosphate (or glycerone phosphate) from glycolysis is used by the cytosolic enzyme glycerol-3-phosphate dehydrogenase [NAD(+)] to synthesize sn-glycerol 3-phosphate. Second, the mitochondrial outer membrane enzyme glycerol-3-phosphate acyltransferase esterifies an acyl-group to the sn-1 position of sn-glycerol 3-phosphate to form 1-acyl-sn-glycerol 3-phosphate (lysophosphatidic acid or LPA). Third, the enzyme 1-acyl-sn-glycerol-3-phosphate acyltransferase converts LPA into phosphatidic acid (PA or 1,2-diacyl-sn-glycerol 3-phosphate) by esterifying an acyl-group to the sn-2 position of the glycerol backbone. PA is then transferred to the inner mitochondrial membrane to continue cardiolipin synthesis. Fourth, magnesium-dependent phosphatidate cytidylyltransferase catalyzes the conversion of PA into CDP-diacylglycerol. Fifth, CDP-diacylglycerol--glycerol-3-phosphate 3-phosphatidyltransferase synthesizes phosphatidylglycerophosphate (PGP). Sixth, phosphatidylglycerophosphatase and protein-tyrosine phosphatase dephosphorylates PGP to form phosphatidylglycerol (PG). Last, cardiolipin synthase catalyzes the synthesis of cardiolipin by transferring a phosphatidyl group from a second CDP-diacylglycerol to PG. It requires a divalent metal cation cofactor.

## References
PMID 3027100, PMID 3755721, PMID 3015943, PMID 1721057, PMID 16682971, PMID 16141072